Biotin metabolism - Bacillus thuringiensis Al Hakam
KEGG pathway btl00780
Organism: Bacillus thuringiensis Al Hakam (Prokaryotes > Bacteria > Bacilli > Bacillus)
Projected from a reference pathway through KEGG orthologs, so not all of it need apply to this organism.
Class: Metabolism > Metabolism of cofactors and vitamins

Biotin (vitamin H or vitamin B7) is the essential cofactor of biotin-dependent carboxylases, such as pyruvate carboxylase and acetyl-CoA carboxylase. Mammals cannot synthesize biotin, while in bacteria, fungi, and plants it is synthesized from pimelate thioester through different pathways. In E. coli and many organisms, pimelate thioester is derived from malonyl-ACP. The pathway starts with the methylation to malonyl-ACP methyl ester, followed by the fatty acid chain elongation cycle to form pimeloyl-ACP methyl ester, which is then demethylated to form pimeloyl-ACP. Pimeloyl-ACP is converted to biotin through the final four steps in the biotin bicyclic ring assembly, which are conserved among biotin-producing organisms. In B. subtilis, biotin is derived from pimeloyl-ACP formed by oxidative cleavage of long-chain acyl-ACPs. Some bacteria synthesize biotin from pimeloyl-CoA derived from pimelate. Biotin is covalently attached to biotin-dependent carboxylase by biotin protein ligase, also known as holocarboxylase synthase in mammals, to form an active holocarboxylase. After degradation of the biotinylated carboxylase into biocytin, it is further degraded by biotinidase to release free biotin, which is recycled in holocarboxylase synthesis. Biotin is catabolized by beta-oxidation of the valeric acid side chain or oxidation of sulfur in the heterocyclic ring.

Pimeloyl-ACP biosynthesis, BioC-BioH pathway, malonyl-ACP => pimeloyl-ACP (module M00572, complete in this genome)
Step 1: Malonyl-[acyl-carrier protein] => Malonyl-[acp] methyl ester. S-Adenosyl-L-methionine + Malonyl-[acyl-carrier protein] <=> S-Adenosyl-L-homocysteine + Malonyl-[acp] methyl ester (R09543, EC 2.1.1.197). Catalysed by malonyl-CoA O-methyltransferase: BALH_3731.
Step 2: Malonyl-[acp] methyl ester => 3-Ketoglutaryl-[acp] methyl ester. Malonyl-[acp] methyl ester + Malonyl-[acyl-carrier protein] <=> 3-Ketoglutaryl-[acp] methyl ester + CO2 + Acyl-carrier protein (R10115, EC 2.3.1.179). Catalysed by 3-oxoacyl-[acyl-carrier-protein] synthase II: BALH_1037.
Step 3: 3-Ketoglutaryl-[acp] methyl ester => 3-Hydroxyglutaryl-[acp] methyl ester. 3-Ketoglutaryl-[acp] methyl ester + NADPH + H+ <=> 3-Hydroxyglutaryl-[acp] methyl ester + NADP+ (R10116, EC 1.1.1.100). Catalysed by 3-oxoacyl-[acyl-carrier protein] reductase: BALH_1622, BALH_3007, BALH_3196, BALH_3413, BALH_3482, fabG (BALH_4205).
Step 4: 3-Hydroxyglutaryl-[acp] methyl ester => Enoylglutaryl-[acp] methyl ester. 3-Hydroxyglutaryl-[acp] methyl ester <=> Enoylglutaryl-[acp] methyl ester + H2O (R10117, EC 4.2.1.59). Catalysed by 3-hydroxyacyl-[acyl-carrier-protein] dehydratase: fabZ (BALH_2603), fabZ (BALH_4784).
Step 5: Enoylglutaryl-[acp] methyl ester => Glutaryl-[acp] methyl ester. Enoylglutaryl-[acp] methyl ester + NADPH + H+ <=> Glutaryl-[acp] methyl ester + NADP+ (R10118, EC 1.3.1.10). Catalysed by enoyl-[acyl-carrier protein] reductase I: BALH_1080.
Step 6: Glutaryl-[acp] methyl ester => 3-Ketopimeloyl-[acp] methyl ester. Glutaryl-[acp] methyl ester + Malonyl-[acyl-carrier protein] <=> 3-Ketopimeloyl-[acp] methyl ester + CO2 + Acyl-carrier protein (R10119, EC 2.3.1.179). Catalysed by 3-oxoacyl-[acyl-carrier-protein] synthase II: BALH_1037.
Step 7: 3-Ketopimeloyl-[acp] methyl ester => 3-Hydroxypimeloyl-[acp] methyl ester. 3-Ketopimeloyl-[acp] methyl ester + NADPH + H+ <=> 3-Hydroxypimeloyl-[acp] methyl ester + NADP+ (R10120, EC 1.1.1.100). Catalysed by 3-oxoacyl-[acyl-carrier protein] reductase: BALH_1622, BALH_3007, BALH_3196, BALH_3413, BALH_3482, fabG.
Step 8: 3-Hydroxypimeloyl-[acp] methyl ester => Enoylpimeloyl-[acp] methyl ester. 3-Hydroxypimeloyl-[acp] methyl ester <=> Enoylpimeloyl-[acp] methyl ester + H2O (R10121, EC 4.2.1.59). Catalysed by 3-hydroxyacyl-[acyl-carrier-protein] dehydratase: fabZ.
Step 9: Enoylpimeloyl-[acp] methyl ester => Pimeloyl-[acyl-carrier protein] methyl ester. Enoylpimeloyl-[acp] methyl ester + NADPH + H+ <=> Pimeloyl-[acyl-carrier protein] methyl ester + NADP+ (R10122, EC 1.3.1.10). Catalysed by enoyl-[acyl-carrier protein] reductase I: BALH_1080.
Step 10: Pimeloyl-[acyl-carrier protein] methyl ester => Pimeloyl-[acyl-carrier protein]. Pimeloyl-[acyl-carrier protein] methyl ester + H2O <=> Pimeloyl-[acyl-carrier protein] + Methanol (R09725, EC 3.1.1.85). Catalysed by pimeloyl-[acyl-carrier protein] methyl ester esterase: BALH_3732.

Biotin biosynthesis, pimeloyl-ACP/CoA => biotin (module M00123, complete in this genome)
Step 1: Pimeloyl-[acyl-carrier protein] => 8-Amino-7-oxononanoate. Pimeloyl-[acyl-carrier protein] + L-Alanine <=> 8-Amino-7-oxononanoate + Acyl-carrier protein + CO2 (R10124, EC 2.3.1.47). Catalysed by 8-amino-7-oxononanoate synthase: bioF (BALH_3733).
Step 2: New starting compound: Pimeloyl-CoA => 8-Amino-7-oxononanoate. Pimeloyl-CoA + L-Alanine <=> 8-Amino-7-oxononanoate + CoA + CO2 (R03210, EC 2.3.1.47). Catalysed by 8-amino-7-oxononanoate synthase: bioF.
Step 3: 8-Amino-7-oxononanoate => 7,8-Diaminononanoate. S-Adenosyl-L-methionine + 8-Amino-7-oxononanoate <=> S-Adenosyl-4-methylthio-2-oxobutanoate + 7,8-Diaminononanoate (R03231, EC 2.6.1.62). Catalysed by adenosylmethionine---8-amino-7-oxononanoate aminotransferase: bioA (BALH_3735).
Step 4: 7,8-Diaminononanoate => Dethiobiotin. ATP + 7,8-Diaminononanoate + CO2 <=> ADP + Orthophosphate + Dethiobiotin (R03182, EC 6.3.3.3). Catalysed by dethiobiotin synthetase: BALH_3734.
Step 5: Dethiobiotin => Biotin. Dethiobiotin + Sulfur donor + 2 S-Adenosyl-L-methionine + 2 e- + 2 H+ <=> Biotin + 2 L-Methionine + 2 5'-Deoxyadenosine (R01078, EC 2.8.1.6). Catalysed by biotin synthase: BALH_3730.

Further reactions
- 8-Amino-7-(carboxyamino)nonanoate => Dethiobiotin. 8-Amino-7-(carboxyamino)nonanoate + ATP <=> Dethiobiotin + ADP + Orthophosphate (R12934, EC 6.3.3.3). Catalysed by dethiobiotin synthetase: BALH_3734.
- Biotin => Biotinyl-5'-AMP. ATP + Biotin <=> Diphosphate + Biotinyl-5'-AMP (R01074, EC 6.3.4.15). Catalysed by BirA family transcriptional regulator, biotin operon repressor / biotin---[acetyl-CoA-carboxylase] ligase: BALH_1391.
- Biotinyl-5'-AMP => Holo-[carboxylase]. Biotinyl-5'-AMP + Apo-[carboxylase] <=> AMP + Holo-[carboxylase] (R05145, EC 6.3.4.15). Catalysed by BirA family transcriptional regulator, biotin operon repressor / biotin---[acetyl-CoA-carboxylase] ligase: BALH_1391.

Compounds on the reference map, across all species
L-Lysine; Urea; Biotin; 7,8-Diaminononanoate; Pimeloyl-CoA; 8-Amino-7-oxononanoate; Malonyl-[acyl-carrier protein]; Biotinyl-CoA; Dethiobiotin; Pimelate; Biocytin; Biotinyl-5'-AMP; Holo-[carboxylase]; Malonyl-[acp] methyl ester; Pimeloyl-[acyl-carrier protein]; Pimeloyl-[acyl-carrier protein] methyl ester; 3-Ketoglutaryl-[acp] methyl ester; 3-Hydroxyglutaryl-[acp] methyl ester; Enoylglutaryl-[acp] methyl ester; Glutaryl-[acp] methyl ester; 3-Ketopimeloyl-[acp] methyl ester; 3-Hydroxypimeloyl-[acp] methyl ester; Enoylpimeloyl-[acp] methyl ester; Bisnorbiotin; Tetranorbiotin; Biotin sulfoxide; Biotin sulfone; Long-chain acyl-[acyl-carrier protein]; 8-Amino-7-(carboxyamino)nonanoate

Modules complete in this genome
- Biotin biosynthesis, pimeloyl-ACP/CoA => biotin (M00123)
- Pimeloyl-ACP biosynthesis, BioC-BioH pathway, malonyl-ACP => pimeloyl-ACP (M00572)

Related pathways
- Fatty acid biosynthesis; Lysine degradation
